One subsystem of AGORA2 Escherichia coli O26 H11 str CVM10224, a genome-scale metabolic model of Escherichia coli O26 H11 str CVM10224, version 2.01: 33 reactions and 41 genes.

1. 6-phospho-beta-glucosidase, EC 3.2.1.86
   H2O + Salicin 6-phosphate → 2-(Hydroxymethyl)phenol + D-Glucose 6-phosphate  (cytosol)
   Genes: BC18_RS12270 or BC18_RS23320 or BC18_RS05060
   MetaNetX MNXR68225

2. alpha-D-Glucose 6-phosphate ketol-isomerase, EC 5.3.1.9
   D-Glucose 6-phosphate ⇌ beta-D-glucose 6-phosphate  (cytosol)
   Genes: BC18_RS18560
   MetaNetX MNXR69084

3. beta-D-Glucose 6-phosphate ketol-isomerase, EC 5.3.1.9
   beta-D-glucose 6-phosphate ⇌ D-Fructose 6-phosphate  (cytosol)
   Genes: BC18_RS18560
   MetaNetX MNXR82946

4. Phosphofructokinase, EC 2.7.1.11
   ATP + D-Fructose 6-phosphate → ADP + D-Fructose 1,6-bisphosphate + H+  (cytosol)
   Genes: 1165953.3.3134_22.peg or 1165953.3.4982_23.peg
   MetaNetX MNXR102507

5. Fructose-Bisphosphate Aldolase, EC 4.1.2.13
   D-Fructose 1,6-bisphosphate ⇌ Dihydroxyacetone phosphate + Glyceraldehyde 3-phosphate  (cytosol)
   Genes: 1165953.3.1534_4.peg or 1165953.3.4353_5.peg
   Rhea 14732; KEGG R01068; MetaNetX MNXR99459

6. Triose-Phosphate Isomerase, EC 5.3.1.1
   Dihydroxyacetone phosphate ⇌ Glyceraldehyde 3-phosphate  (cytosol)
   Genes: 1165953.3.3137_45.peg
   KEGG R01015; MetaNetX MNXR104918

7. Glyceraldehyde-3-Phosphate Dehydrogenase, EC 1.2.1.12, 1.2.1.59
   Glyceraldehyde 3-phosphate + NAD+ + phosphate ⇌ 3-Phospho-D-glyceroyl phosphate + H+ + NADH  (cytosol)
   Genes: 1165953.3.2479_11.peg
   Rhea 10303; KEGG R01061; MetaNetX MNXR100040

8. Acylphosphatase, EC 3.6.1.7
   3-Phospho-D-glyceroyl phosphate + H2O → 3-Phospho-D-glycerate + H+ + phosphate  (cytosol)
   Genes: BC18_RS10345
   KEGG R01515; MetaNetX MNXR95410

9. Phosphoglycerate Kinase, EC 2.7.2.3
   3-Phospho-D-glycerate + ATP ⇌ 3-Phospho-D-glyceroyl phosphate + ADP  (cytosol)
   Genes: 1165953.3.4354_30.peg
   Rhea 14804; KEGG R01512; MetaNetX MNXR102538

10. Phosphoglycerate Mutase, EC 5.4.2.1, 5.4.2.11, 5.4.2.12
   D-Glycerate 2-phosphate ⇌ 3-Phospho-D-glycerate  (cytosol)
   Genes: 1165953.3.2129_33.peg or 1165953.3.3267_33.peg
   Rhea 15904; KEGG R01518; MetaNetX MNXR102547

11. Fructose-Bisphosphatase, EC 3.1.3.11
   D-Fructose 1,6-bisphosphate + H2O → D-Fructose 6-phosphate + phosphate  (cytosol)
   Genes: 1165953.3.3143_10.peg or 1165953.3.4124_8.peg or 1165953.3.4364_10.peg
   MetaNetX MNXR99465

12. Glucose-6-Phosphate Isomerase, EC 5.3.1.9
   D-Glucose 6-phosphate ⇌ D-Fructose 6-phosphate  (cytosol)
   Genes: 1165953.3.1620_27.peg
   MetaNetX MNXR102535

13. phosphoglucomutase, EC 5.4.2.2
   beta D-Glucose 1-phosphate ⇌ beta-D-glucose 6-phosphate  (cytosol)
   Genes: BC18_RS22595
   MetaNetX MNXR6562

14. Phosphoglucomutase, EC 5.4.2.2, 5.4.2.5, 5.4.2.8
   D-Glucose 1-phosphate ⇌ D-Glucose 6-phosphate  (cytosol)
   Genes: BC18_RS05320
   KEGG R08639; MetaNetX MNXR102548

15. Salicin 6 phosphate glucohydrolase, EC 3.2.1.86
   H2O + Salicin 6-phosphate → 2-(Hydroxymethyl)phenol + beta-D-glucose 6-phosphate  (cytosol)
   Genes: BC18_RS06930 or (BC18_RS12270 or BC18_RS23320 or BC18_RS05060)
   MetaNetX MNXR54928

16. Arbutin 6-phosphate glucohydrolase, EC 3.2.1.86
   Arbutin 6-phosphate + H2O → D-Glucose 6-phosphate + Hydroquinone  (cytosol)
   Genes: BC18_RS23320 or BC18_RS05060 or BC18_RS12270
   MetaNetX MNXR80352

17. Arbutin 6-phosphate glucohydrolase, EC 3.2.1.86
   Arbutin 6-phosphate + H2O → beta-D-glucose 6-phosphate + Hydroquinone  (cytosol)
   Genes: BC18_RS06930 or (BC18_RS23320 or BC18_RS05060 or BC18_RS12270)
   MetaNetX MNXR79708

18. Acetyl Coenzyme A Synthetase, EC 6.2.1.1
   Acetate + ATP + CoA → Acetyl-CoA + AMP + Diphosphate  (cytosol)
   Genes: BC18_RS18325
   Rhea 23179; KEGG R00235; MetaNetX MNXR95413

19. pyruvate dehydrogenase (dihydrolipoamide) reversible, EC 2.3.1.12
   S-Acetyldihydrolipoamide + CoA ⇌ Acetyl-CoA + dihydrolipoamide  (cytosol)
   Genes: BC18_RS21675
   MetaNetX MNXR55828

20. pyruvate dehydrogenase (dihydrolipoamide dehydrogenase), EC 1.8.1.4
   dihydrolipoamide + NAD+ → H+ + lipoamide + NADH  (cytosol)
   Genes: BC18_RS21680 or BC18_RS21680 or BC18_RS13270
   MetaNetX MNXR55548

21. alcohol dehydrogenase (ethanol), EC 1.1.1.1, 1.1.1.71
   Ethanol + NAD+ ⇌ Acetaldehyde + H+ + NADH  (cytosol)
   Genes: BC18_RS07880 or BC18_RS13395 or BC18_RS24865 or BC18_RS03925 or BC18_RS12655
   Rhea 25293; KEGG R00754; MetaNetX MNXR95725

22. 6-phospho-beta-glucosidase, EC 3.2.1.86
   6-Phospho-beta-D-glucosyl-(1,4)-D-glucose + H2O → D-Glucose 6-phosphate + D-glucose  (cytosol)
   Genes: BC18_RS05060 or BC18_RS23320 or BC18_RS12270
   MetaNetX MNXR93692

23. aldose 1-epimerase (glucose), reversible, EC 5.1.3.3
   beta D-glucose ⇌ D-glucose  (cytosol)
   Genes: BC18_RS16005
   MetaNetX MNXR93728

24. Hexokinase (D-Glucose:ATP), EC 2.7.1.1, 2.7.1.2
   ATP + D-glucose → ADP + D-Glucose 6-phosphate + H+  (cytosol)
   Genes: BC18_RS25515
   Rhea 17828; KEGG R00299; MetaNetX MNXR100612

25. Enolase, EC 4.2.1.11
   D-Glycerate 2-phosphate ⇌ H2O + Phosphoenolpyruvate  (cytosol)
   Genes: 1165953.3.3849_3.peg
   Rhea 10167; KEGG R00658; MetaNetX MNXR97932

26. Pyruvate Kinase, EC 2.7.1.40
   ADP + H+ + Phosphoenolpyruvate → ATP + Pyruvate  (cytosol)
   Genes: 1165953.3.2972_36.peg or 1165953.3.4932_36.peg
   Rhea 18160; KEGG R00200; MetaNetX MNXR103371

27. L-Lactate Dehydrogenase, EC 1.1.1.27
   L-lactate + NAD+ ⇌ H+ + NADH + Pyruvate  (cytosol)
   Genes: BC18_RS15360
   Rhea 23447; KEGG R00703; MetaNetX MNXR101040

28. phosphoenolpyruvate synthase, EC 2.7.9.2
   ATP + H2O + Pyruvate → AMP + 2 H+ + Phosphoenolpyruvate + phosphate  (cytosol)
   Genes: BC18_RS02080
   MetaNetX MNXR4414

29. fructose-1-phosphate kinase, EC 2.7.1.56
   ATP + D-Fructose 1-phosphate → ADP + D-Fructose 1,6-bisphosphate + H+  (cytosol)
   Genes: unknown gene and BC18_RS05430
   MetaNetX MNXR2301

30. Glucose-1-phosphatase, irreversible
   D-Glucose 1-phosphate + H2O → D-glucose + phosphate  (cytosol)
   Genes: BC18_RS08340

31. glucose-1-phosphate adenylyltransferase, EC 2.7.7.27
   ATP + D-Glucose 1-phosphate + H+ → ADP alpha-D-glucoside(2-) + Diphosphate  (cytosol)
   Genes: BC18_RS20045 and unknown gene
   MetaNetX MNXR33815

32. ATPD-glucose 6-phosphotransferase, EC 2.7.1.1
   ATP + beta D-glucose → ADP + beta-D-glucose 6-phosphate + H+  (cytosol)
   Genes: BC18_RS25515
   MetaNetX MNXR5673

33. Phosphofructokinase, EC 2.7.1.11
   ATP + D-Tagatose 6-phosphate → ADP + H+ + D-Tagatose 1,6-biphosphate  (cytosol)
   Genes: (BC18_RS05430 and unknown gene) or BC18_RS10695
   MetaNetX MNXR4173

Subsystem: Glycolysis/gluconeogenesis